De Novo Triacylglycerol Biosynthesis TG(i-24:0/i-21:0/10:0) (SMP0150058)

Organism: Mus musculus
Category: Metabolite Pathway / Metabolic

Reactions among these elements:
1. Dihydroxyacetone phosphate + NADH => Glycerol 3-phosphate + NAD; catalyst: Glycerol-3-phosphate dehydrogenase [NAD(+)], cytoplasmic (Gpd1)
2. Isotetracosanoyl-CoA + Glycerol 3-phosphate => Coenzyme A + LysoPA(i-24:0/0:0); catalyst: Glycerol-3-phosphate acyltransferase (Gpam)
3. LysoPA(i-24:0/0:0) + Isoheneicosanoyl-CoA => Coenzyme A + PA(i-24:0/i-21:0); catalyst: 1-Acyl-sn-glycerol-3-phosphate acyltransferase
4. PA(i-24:0/i-21:0) + Water => DG(i-24:0/i-21:0/0:0) + Phosphate; catalyst: Phosphatidate phosphatase
5. DG(i-24:0/i-21:0/0:0) + Decanoyl-CoA => TG(i-24:0/i-21:0/10:0) + Coenzyme A; catalyst: Diacylglycerol O-acyltransferase

Proteins:
Glycerol-3-phosphate dehydrogenase [NAD(+)], cytoplasmic (Gpd1, P13707)

Metabolites:
Coenzyme A; Decanoyl-CoA; DG(i-24:0/i-21:0/0:0); Dihydroxyacetone phosphate; Glycerol 3-phosphate; Hydrogen Ion; Isoheneicosanoyl-CoA; Isotetracosanoyl-CoA; LysoPA(i-24:0/0:0); NAD; NADH; PA(i-24:0/i-21:0); Phosphate; TG(i-24:0/i-21:0/10:0); Water

Description:
A triglyceride (TG, triacylglycerol, TAG, or triacylglyceride) is an ester derived from glycerol and three fatty acids. Triglycerides are the main constituents of body fat in humans and other animals, as well as vegetable fat. They are also present in the blood to enable the bidirectional transference of adipose fat and blood glucose from the liver, and are a major component of human skin oils. (Wikipedia) De novo biosynthesis of triglycerides is also known as the phosphatidic acid pathway, and it is mainly associated with the liver and adipose tissue. All membrane-localized enzymes are coloured dark green in the image. First, dihydroxyacetone phosphate (or glycerone phosphate) from glycolysis is used by the cytosolic enzyme glycerol-3-phosphate dehydrogenase [NAD(+)] to synthesize sn-glycerol 3-phosphate. Second, the mitochondrial outer membrane enzyme glycerol-3-phosphate acyltransferase esterifies an acyl-group to the sn-1 position of sn-glycerol 3-phosphate to form 1-acyl-sn-glycerol 3-phosphate (lysophosphatidic acid or LPA). The next three steps are localized to the endoplasmic reticulum membrane. The enzyme 1-acyl-sn-glycerol-3-phosphate acyltransferase converts LPA into phosphatidic acid (1,2-diacyl-sn-glycerol 3-phosphate) by esterifying an acyl-group to the sn-2 position of the glycerol backbone. Next, magnesium-dependent phosphatidate phosphatase catalyzes the conversion of phosphatidic acid into diacylglycerol. Last, the enzyme diacylglycerol O-acyltransferase synthesizes triacylglycerol from diacylglycerol and a fatty acyl-CoA.

References:
PMID 3027100, PMID 3755721, PMID 3015943, PMID 1721057, PMID 16682971, PMID 16141072, PMID 9299423, PMID 14656967, PMID 15367102, PMID 11792863, PMID 11138012, PMID 9789033